One subsystem of AGORA2 Shigella flexneri 2747 71, a genome-scale metabolic model of Shigella flexneri 2747 71, version 2.01: 25 reactions and 38 genes.

reaction | equation | compartment | EC | gene rule | PMID
aconitase (half-reaction A, Citrate hydro-lyase) | Citrate ⇌ cis-Aconitate + H2O | cytosol | 4.2.1.3 | SF274771_0113 or (SF274771_1622 and SF274771_1622) | -
aconitase (half-reaction B, Isocitrate hydro-lyase) | cis-Aconitate + H2O ⇌ Isocitrate | cytosol | 4.2.1.3 | SF274771_0113 or (SF274771_1622 and SF274771_1622) | -
isocitrate dehydrogenase NAD irreversible | Isocitrate + NAD+ → 2-Oxoglutarate + CO2 + NADH | cytosol | - | - | -
2-oxoglutarate dehydrogenase | 2-Oxoglutarate + H+ + Thiamine diphosphate → 3-Carboxy-1-hydroxypropyl-ThPP + CO2 | cytosol | 1.2.4.2 | 766157.3.109_13.peg or 766157.3.675_12.peg or 766157.3.676_11.peg | -
3-Carboxy-1-hydroxypropyl-ThPP:lipoamide | 3-Carboxy-1-hydroxypropyl-ThPP + lipoamide ⇌ S-Succinyldihydrolipoamide + Thiamine diphosphate | cytosol | 1.2.4.2 | 766157.3.109_13.peg or 766157.3.675_12.peg or 766157.3.676_11.peg | -
Isocitrate Dehydrogenase (NADP) | Isocitrate + NADP+ → 2-Oxoglutarate + CO2 + NADPH | cytosol | 1.1.1.42 | 766157.3.1444_7.peg | -
Isocitrate lyase | Isocitrate → glyoxylate + Succinate | cytosol | 4.1.3.1 | 766157.3.3996_41.peg | -
succinate dehydrogenase | FAD + Succinate → FADH2 + Fumarate | cytosol | - | SF274771_0705 or SF274771_0704 or ((SF274771_0258 or SF274771_0702) and unknown gene and (SF274771_0703 or SF274771_0257)) or SF274771_0260 or SF274771_0259 | -
fumarate reductase | Fumarate + Menaquinol 8 → Menaquinone 8 + Succinate | cytosol | 1.3.99.1 | 766157.3.248_24.peg or 766157.3.249_26.peg | -
Malate dehydrogenase (menaquinone 8 as acceptor) | L-malate + Menaquinone 8 → Menaquinol 8 + Oxaloacetate | cytosol | 1.1.5.4 | 766157.3.2662_40.peg or 766157.3.2663_40.peg or 766157.3.2664_40.peg | -
Malate Dehydrogenase | L-malate + NAD+ ⇌ H+ + NADH + Oxaloacetate | cytosol | 1.1.1.299, 1.1.1.37 | 766157.3.3787_38.peg | -
Oxaloacetate synthase, reversible | Citrate + CoA + H+ ⇌ Acetyl-CoA + H2O + Oxaloacetate | cytosol | 2.3.3.1, 2.3.3.3, 4.1.3.7 | 766157.3.682.peg | -
phosphoenolpyruvate carboxykinase | ATP + Oxaloacetate → ADP + CO2 + Phosphoenolpyruvate | cytosol | 4.1.1.49 | SF274771_4866 | -
succinate dehydrogenase (irreversible) (menaquinone8) | Menaquinone 8 + Succinate → Fumarate + Menaquinol 8 | cytosol | - | 766157.3.680_33.peg or 766157.3.681_29.peg | -
fumarate reductase | 2-Demethylmenaquinol 8 + Fumarate → 2-Demethylmenaquinone 8 + Succinate | cytosol | 1.3.99.1 | 766157.3.248_24.peg or 766157.3.249_26.peg | -
succinate dehydrogenase (irreversible) | Ubiquinone-8 + Succinate → Fumarate + Ubiquinol-8 | cytosol | 1.3.5.2 | 766157.3.680_33.peg or 766157.3.681_29.peg | -
fumarate reductase | Fumarate + Ubiquinol-8 → Ubiquinone-8 + Succinate | cytosol | 1.3.99.1 | - | -
succinyl-CoA synthetase (ADP-forming) | ATP + CoA + Succinate ⇌ ADP + phosphate + Succinyl-CoA | cytosol | 6.2.1.5 | 766157.3.673_20.peg or 766157.3.674_21.peg | -
succinyl-CoA:enzyme N6-(dihydrolipoyl)lysine S-succinyltransferase, irreversible | dihydrolipoamide + Succinyl-CoA → S-Succinyldihydrolipoamide + CoA | cytosol | - | 766157.3.109_13.peg or 766157.3.675_12.peg or 766157.3.676_11.peg | -
Fumarase | Fumarate + H2O ⇌ L-malate | cytosol | 4.2.1.2 | 766157.3.2027_36.peg or 766157.3.266_36.peg or 766157.3.3971_35.peg | -
(S)-Malate:FAD oxidoreductase, irreversible | FAD + L-malate → FADH2 + Oxaloacetate | cytosol | - | SF274771_2720 or SF274771_2721 or SF274771_2719 | -
Malate dehydrogenase (ubiquinone 8 as acceptor) | L-malate + Ubiquinone-8 → Oxaloacetate + Ubiquinol-8 | cytosol | 1.1.5.4 | 766157.3.2662_40.peg or 766157.3.2663_40.peg or 766157.3.2664_40.peg | -
malic enzyme (NAD) | L-malate + NAD+ → CO2 + NADH + Pyruvate | cytosol | 1.1.1.38 | SF274771_1954 or SF274771_1955 | -
Citrate Lyase | Citrate → Acetate + Oxaloacetate | cytosol | 4.1.3.6 | SF274771_0652 or SF274771_0651 or SF274771_0653 | -
succinate dehyrdogenase | FADH2 + Ubiquinone-8 ⇌ FAD + Ubiquinol-8 | cytosol | 1.3.99.1 | ((SF274771_0258 or SF274771_0702) and (SF274771_0257 or SF274771_0703)) or SF274771_0705 or SF274771_0704 | -

Subsystem: Citric acid cycle